35517.0 (lanl/friendlyNets): beta-Alanine metabolism
Organism: [Eubacterium] brachy
3 reactions and 3 genes.
The model file names no subsystems; reactions are grouped by the subsystem or pathway that their identifiers have in BiGG, VMH, KEGG or MetaCyc, so a group may be only a fragment of its pathway.

- L-Aspartate + H+ → beta-Alanine + CO2 in the cytosol. L-aspartate 1-carboxy-lyase (beta-alanine-forming) (EC 4.1.1.11, 4.1.1.15), encoded by MBF1133992.1.
- NADH + 2 H+ + beta-Alanine ⇌ 3-Aminopropanal + H2O + NAD in the cytosol. 3-aminopropanal:NAD+ oxidoreductase (EC 1.2.1.-, 1.2.1.19, 1.2.1.3), encoded by MBF1134723.1.
- ATP + beta-Alanine + Pantoate → PPi + AMP + 2 H+ + PAN in the cytosol. (R)-Pantoate:beta-alanine ligase (AMP-forming) (EC 6.3.2.1), encoded by MBF1133991.1.